# Cardiolipin Biosynthesis CL(i-12:0/18:2(9Z,11Z)/a-17:0/a-13:0)[rac] (SMP0588365)

Organism: Rattus norvegicus
Category: Metabolite Pathway / Metabolic
Propagated by homology from SMP0353549

## Description
Cardiolipin (CL) is an important component of the inner mitochondrial membrane where it constitutes about 20% of the total lipid composition. It is essential for the optimal function of numerous enzymes that are involved in mitochondrial energy metabolism (Wikipedia). Cardiolipin biosynthesis occurs mainly in the mitochondria, but there also exists an alternative synthesis route for CDP-diacylglycerol that takes place in the endoplasmic reticulum. This second route may supplement this pathway. All membrane-localized enzymes are coloured dark green in the image. First, dihydroxyacetone phosphate (or glycerone phosphate) from glycolysis is used by the cytosolic enzyme glycerol-3-phosphate dehydrogenase [NAD(+)] to synthesize sn-glycerol 3-phosphate. Second, the mitochondrial outer membrane enzyme glycerol-3-phosphate acyltransferase esterifies an acyl-group to the sn-1 position of sn-glycerol 3-phosphate to form 1-acyl-sn-glycerol 3-phosphate (lysophosphatidic acid or LPA). Third, the enzyme 1-acyl-sn-glycerol-3-phosphate acyltransferase converts LPA into phosphatidic acid (PA or 1,2-diacyl-sn-glycerol 3-phosphate) by esterifying an acyl-group to the sn-2 position of the glycerol backbone. PA is then transferred to the inner mitochondrial membrane to continue cardiolipin synthesis. Fourth, magnesium-dependent phosphatidate cytidylyltransferase catalyzes the conversion of PA into CDP-diacylglycerol. Fifth, CDP-diacylglycerol--glycerol-3-phosphate 3-phosphatidyltransferase synthesizes phosphatidylglycerophosphate (PGP). Sixth, phosphatidylglycerophosphatase and protein-tyrosine phosphatase dephosphorylates PGP to form phosphatidylglycerol (PG). Last, cardiolipin synthase catalyzes the synthesis of cardiolipin by transferring a phosphatidyl group from a second CDP-diacylglycerol to PG. It requires a divalent metal cation cofactor.

## Reactions among these elements
1. Dihydroxyacetone phosphate + NADH => Glycerol 3-phosphate + NAD; catalysed by Glycerol-3-phosphate dehydrogenase [NAD(+)], cytoplasmic
2. Isododecanoyl-CoA + Glycerol 3-phosphate => Coenzyme A + LysoPA(i-12:0/0:0); catalysed by Glycerol-3-phosphate acyltransferase
3. LysoPA(i-12:0/0:0) + (9Z,11Z)-Octadecadienoyl-CoA => PA(i-12:0/18:2(9Z,11Z)) + Coenzyme A; catalysed by 1-Acyl-sn-glycerol-3-phosphate acyltransferase epsilon
4. Cytidine triphosphate + PA(i-12:0/18:2(9Z,11Z)) => Pyrophosphate + CDP-DG(i-12:0/18:2(9Z,11Z)); catalysed by Phosphatidate cytidylyltransferase 2
5. CDP-DG(i-12:0/18:2(9Z,11Z)) + Glycerol 3-phosphate => PGP(i-12:0/18:2(9Z,11Z)) + Cytidine monophosphate; catalysed by CDP-diacylglycerol--glycerol-3-phosphate 3-phosphatidyltransferase, mitochondrial

## Proteins
Glycerol-3-phosphate dehydrogenase [NAD(+)], cytoplasmic (Gpd1, Q5I0F4); Phosphatidate cytidylyltransferase 2 (Cds2, Q91XU8); Phosphatidylglycerophosphatase and protein-tyrosine phosphatase 1 (Ptpmt1, P0C089); Glycerol-3-phosphate acyltransferase; 1-Acyl-sn-glycerol-3-phosphate acyltransferase epsilon; CDP-diacylglycerol--glycerol-3-phosphate 3-phosphatidyltransferase, mitochondrial; Cardiolipin synthase

## Genes in the diagram
Gpd1l, Gpat2, Agpat3, Pgs1, Crls1

## Metabolites
(9Z,11Z)-Octadecadienoyl-CoA; CDP-DG(a-17:0/a-13:0); CDP-DG(i-12:0/18:2(9Z,11Z)); Coenzyme A; Cytidine monophosphate; Cytidine triphosphate; Dihydroxyacetone phosphate; Glycerol 3-phosphate; Hydrogen Ion; Isododecanoyl-CoA; LysoPA(i-12:0/0:0); NAD; NADH; PA(i-12:0/18:2(9Z,11Z)); PG(16:0/16:0); PGP(i-12:0/18:2(9Z,11Z)); Phosphate; Pyrophosphate; Water

## References
PMID 15057822, PMID 22673903, PMID 15489334, PMID 15632090